Amino sugar and nucleotide sugar metabolism - Halomonas sp. DN3
KEGG pathway hadn00520
Organism: Halomonas sp. DN3 (Prokaryotes > Bacteria > other Gammaproteobacteria > Halomonas)
Derived from the reference map by orthology, which does not show that the pathway is active here.
Only part of this genome's gene assignments is listed here.
Class: Metabolism > Glycan biosynthesis and metabolism

## UDP-MurNAc biosynthesis, Fru-6P => UDP-MurNAc (module M00995, complete in this genome)
1. D-Fructose 6-phosphate => D-Glucosamine 6-phosphate. Reaction R00768.
2. D-Glucosamine 6-phosphate <=> alpha-D-Glucosamine 1-phosphate. alpha-D-Glucosamine 1-phosphate <=> D-Glucosamine 6-phosphate (R02060, EC 5.4.2.10). Catalysed by phosphoglucosamine mutase: glmM (NKF27_01165).
3. alpha-D-Glucosamine 1-phosphate => N-Acetyl-alpha-D-glucosamine 1-phosphate. Acetyl-CoA + alpha-D-Glucosamine 1-phosphate <=> CoA + N-Acetyl-alpha-D-glucosamine 1-phosphate (R05332, EC 2.3.1.157). Catalysed by bifunctional UDP-N-acetylglucosamine pyrophosphorylase / glucosamine-1-phosphate N-acetyltransferase: glmU (NKF27_20955).
4. N-Acetyl-alpha-D-glucosamine 1-phosphate => UDP-N-acetyl-alpha-D-glucosamine. UTP + N-Acetyl-alpha-D-glucosamine 1-phosphate <=> Diphosphate + UDP-N-acetyl-alpha-D-glucosamine (R00416, EC 2.7.7.23). Catalysed by bifunctional UDP-N-acetylglucosamine pyrophosphorylase / glucosamine-1-phosphate N-acetyltransferase: glmU.
5. UDP-N-acetyl-alpha-D-glucosamine => UDP-N-acetyl-3-(1-carboxyvinyl)-D-glucosamine. Phosphoenolpyruvate + UDP-N-acetyl-alpha-D-glucosamine <=> UDP-N-acetyl-3-(1-carboxyvinyl)-D-glucosamine + Orthophosphate (R00660, EC 2.5.1.7). Catalysed by UDP-N-acetylglucosamine 1-carboxyvinyltransferase: murA (NKF27_07690).
6. UDP-N-acetyl-3-(1-carboxyvinyl)-D-glucosamine => UDP-N-acetylmuramate. UDP-N-acetylmuramate + NAD+ <=> UDP-N-acetyl-3-(1-carboxyvinyl)-D-glucosamine + NADH + H+ (R03191, EC 1.3.1.98). Catalysed by UDP-N-acetylmuramate dehydrogenase: murB (NKF27_07945). Alternatively: UDP-N-acetylmuramate + NADP+ <=> UDP-N-acetyl-3-(1-carboxyvinyl)-D-glucosamine + NADPH + H+ (R03192, EC 1.3.1.98). Catalysed by UDP-N-acetylmuramate dehydrogenase: murB.

## UDP-Glc biosynthesis, Glc => UDP-Glc (module M00549, complete in this genome)
1. alpha-D-Glucose => alpha-D-Glucose 6-phosphate. ATP + alpha-D-Glucose <=> ADP + alpha-D-Glucose 6-phosphate (R01786, EC 2.7.1.2). Catalysed by glucokinase: glk (NKF27_04235).
2. alpha-D-Glucose 6-phosphate <=> D-Glucose 1-phosphate. Reaction R00959.
3. D-Glucose 1-phosphate <=> UDP-glucose. UTP + D-Glucose 1-phosphate <=> Diphosphate + UDP-glucose (R00289, EC 2.7.7.9). Catalysed by UTP--glucose-1-phosphate uridylyltransferase: galU (NKF27_09995).

## Further reactions
UDP-N-acetyl-alpha-D-glucosamine <=> UDP-N-acetyl-D-mannosamine (R00420, EC 5.1.3.14). Catalysed by UDP-N-acetylglucosamine 2-epimerase (non-hydrolysing): wecB (NKF27_03125).
N-Acetyl-D-glucosamine 6-phosphate => D-Glucosamine 6-phosphate. N-Acetyl-D-glucosamine 6-phosphate + H2O <=> D-Glucosamine 6-phosphate + Acetate (R02059, EC 3.5.1.25). Catalysed by N-acetylglucosamine-6-phosphate deacetylase: nagA (NKF27_14220).
N-Acetyl-D-glucosamine => N-Acetyl-D-glucosamine 6-phosphate. Protein N(pi)-phospho-L-histidine + N-Acetyl-D-glucosamine <=> Protein histidine + N-Acetyl-D-glucosamine 6-phosphate (R05199, EC 2.7.1.193). Catalysed by N-acetylglucosamine PTS system EIICBA or EIICB component: nagE (NKF27_14205).
Chitobiose => N-Acetyl-D-glucosamine. Chitobiose + H2O <=> 2 N-Acetyl-D-glucosamine (R00022, EC 3.2.1.52). Catalysed by beta-N-acetylhexosaminidase: nagZ (NKF27_09075).
alpha-D-Glucose 6-phosphate <=> beta-D-Fructose 6-phosphate (R02740, EC 5.3.1.9). Catalysed by glucose-6-phosphate isomerase: pgi (NKF27_00790), pgi (NKF27_04825).
alpha-D-Glucose 6-phosphate <=> D-Fructose 6-phosphate (R13199, EC 5.3.1.9). Catalysed by glucose-6-phosphate isomerase: pgi.
D-Glucose 1-phosphate => dTDP-glucose. dTTP + D-Glucose 1-phosphate <=> Diphosphate + dTDP-glucose (R02328, EC 2.7.7.24). Catalysed by glucose-1-phosphate thymidylyltransferase: rfbA (NKF27_19640), rfbA (NKF27_19945).

## Modules complete in this genome
UDP-Glc biosynthesis, Glc => UDP-Glc (M00549)
UDP-GlcNAc biosynthesis, prokaryotes, Fru-6P => UDP-GlcNAc (M00909)
UDP-MurNAc biosynthesis, Fru-6P => UDP-MurNAc (M00995)
